Cardiolipin Biosynthesis CL(14:0/i-19:0/i-19:0/24:0) (SMP0204170, PW205863)

Organism: Homo sapiens
Category: Metabolic

Description
Cardiolipin (CL) is an important component of the inner mitochondrial membrane where it constitutes about 20% of the total lipid composition. It is essential for the optimal function of numerous enzymes that are involved in mitochondrial energy metabolism (Wikipedia). Cardiolipin biosynthesis occurs mainly in the mitochondria, but there also exists an alternative synthesis route for CDP-diacylglycerol that takes place in the endoplasmic reticulum. This second route may supplement this pathway. All membrane-localized enzymes are coloured dark green in the image. First, dihydroxyacetone phosphate (or glycerone phosphate) from glycolysis is used by the cytosolic enzyme glycerol-3-phosphate dehydrogenase [NAD(+)] to synthesize sn-glycerol 3-phosphate. Second, the mitochondrial outer membrane enzyme glycerol-3-phosphate acyltransferase esterifies an acyl-group to the sn-1 position of sn-glycerol 3-phosphate to form 1-acyl-sn-glycerol 3-phosphate (lysophosphatidic acid or LPA). Third, the enzyme 1-acyl-sn-glycerol-3-phosphate acyltransferase converts LPA into phosphatidic acid (PA or 1,2-diacyl-sn-glycerol 3-phosphate) by esterifying an acyl-group to the sn-2 position of the glycerol backbone. PA is then transferred to the inner mitochondrial membrane to continue cardiolipin synthesis. Fourth, magnesium-dependent phosphatidate cytidylyltransferase catalyzes the conversion of PA into CDP-diacylglycerol. Fifth, CDP-diacylglycerol--glycerol-3-phosphate 3-phosphatidyltransferase synthesizes phosphatidylglycerophosphate (PGP). Sixth, phosphatidylglycerophosphatase and protein-tyrosine phosphatase dephosphorylates PGP to form phosphatidylglycerol (PG). Last, cardiolipin synthase catalyzes the synthesis of cardiolipin by transferring a phosphatidyl group from a second CDP-diacylglycerol to PG. It requires a divalent metal cation cofactor.

References
PMID 16678169, PMID 21173190, PMID 22409430, PMID 16460752, PMID 24549054, PMID 7772607, PMID 14702039, PMID 17974005